BiGGr 562_61488: Reactions with no subsystem (part 4 of 4)
Organism: Escherichia coli (genome 562.61488)
578 reactions and 246 genes.

reaction | equation | compartment | EC | gene rule | PMID
__Ecoli_panGEMs__PAPA181pp: Phosphatidate phosphatase (periplasmic, n-C18:1) | H2O + 1,2-dioctadec-11-enoyl-sn-glycerol 3-phosphate → 1,2-di-[(11Z)-octadecenoyl]glycerol + phosphate | periplasm | - | EEGBOGML_02759 | -
__Ecoli_panGEMs__PLIPA1G181pp: Phospholipase A1 (phosphatidylglycerol, n-C18:1) (periplasm) | H2O + Phosphatidylglycerol (dioctadec-11-enoyl, n-C18:1) → 2-Acyl-sn-glycero-3-phosphoglycerol (n-C18:1) + hydron + oleate | periplasm | - | EEGBOGML_00097 | -
__Ecoli_panGEMs__PLIPA2G181pp: Phospholipase A2 (phosphatidylglycerol, n-C18:1) (periplasm) | H2O + Phosphatidylglycerol (dioctadec-11-enoyl, n-C18:1) → 1-Acyl-sn-glycero-3-phosphoglycerol (n-C18:1) + hydron + oleate | periplasm | - | EEGBOGML_00097 | -
__Ecoli_panGEMs__LPLIPAL1G181pp: Lysophospholipase L1 (2-acylglycerophosphoglycerol, n-C18:1) (periplasm) | 1-Acyl-sn-glycero-3-phosphoglycerol (n-C18:1) + H2O → sn-glycero-3-phosphoglycerol(1-) + hydron + oleate | periplasm | - | EEGBOGML_01272 | -
__Ecoli_panGEMs__CLPNS120pp: Cardiolipin synthase (periplasmic, n-C12:0) | 2 Phosphatidylglycerol (didodecanoyl, n-C12:0) ⇌ Cardiolipin (tetradodecanoyl, n-C12:0) + glycerol | periplasm | - | EEGBOGML_01566 or EEGBOGML_02828 | -
__Ecoli_panGEMs__CLPNH120pp: Cardiolipin hydrolase (periplasm, n-C12:0) | Cardiolipin (tetradodecanoyl, n-C12:0) + H2O → hydron + 1,2-didodecanoyl-sn-glycerol 3-phosphate + Phosphatidylglycerol (didodecanoyl, n-C12:0) | periplasm | - | - | -
__Ecoli_panGEMs__PAPA120pp: Phosphatidate phosphatase (periplasmic, n-C12:0) | H2O + 1,2-didodecanoyl-sn-glycerol 3-phosphate → 1,2-dilauroyl-sn-glycerol + phosphate | periplasm | - | EEGBOGML_02759 | -
__Ecoli_panGEMs__PLIPA2A120pp: Phospholipase A2 (phosphatidate, n-C12:0) (periplasm) | H2O + 1,2-didodecanoyl-sn-glycerol 3-phosphate → 1-lauroyl-sn-glycerol 3-phosphate(2-) + dodecanoate + hydron | periplasm | - | EEGBOGML_00097 | -
__Ecoli_panGEMs__PLIPA1A120pp: Phospholipase A1 (phosphatidate, n-C12:0) (periplasm) | H2O + 1,2-didodecanoyl-sn-glycerol 3-phosphate → 2-dodecanoyl-sn-glycerol 3-phosphate + dodecanoate | periplasm | - | EEGBOGML_00097 | -
__Ecoli_panGEMs__PLIPA1G120pp: Phospholipase A1 (phosphatidylglycerol, n-C12:0) (periplasm) | H2O + Phosphatidylglycerol (didodecanoyl, n-C12:0) → 2-Acyl-sn-glycero-3-phosphoglycerol (n-C12:0) + dodecanoate + hydron | periplasm | - | EEGBOGML_00097 | -
__Ecoli_panGEMs__PLIPA2G120pp: Phospholipase A2 (phosphatidylglycerol, n-C12:0) (periplasm) | H2O + Phosphatidylglycerol (didodecanoyl, n-C12:0) → 1-Acyl-sn-glycero-3-phosphoglycerol (n-C12:0) + dodecanoate + hydron | periplasm | - | EEGBOGML_00097 | -
__Ecoli_panGEMs__LPLIPAL1G120pp: Lysophospholipase L1 (2-acylglycerophosphoglycerol, n-C12:0) (periplasm) | 1-Acyl-sn-glycero-3-phosphoglycerol (n-C12:0) + H2O → dodecanoate + sn-glycero-3-phosphoglycerol(1-) + hydron | periplasm | - | EEGBOGML_01272 | -
__Ecoli_panGEMs__CLPNS160pp: Cardiolipin synthase (periplasmic, n-C16:0) | 2 Phosphatidylglycerol (dihexadecanoyl, n-C16:0) ⇌ Cardiolipin (tetrahexadecanoyl, n-C16:0) + glycerol | periplasm | - | EEGBOGML_01566 or EEGBOGML_02828 | -
__Ecoli_panGEMs__CLPNH160pp: Cardiolipin hydrolase (periplasm, n-C16:0) | Cardiolipin (tetrahexadecanoyl, n-C16:0) + H2O → hydron + 1,2-dihexadecanoyl-sn-glycerol-3-phosphate(2-) + Phosphatidylglycerol (dihexadecanoyl, n-C16:0) | periplasm | - | - | -
__Ecoli_panGEMs__ALPATG160pp: Apolipoprotein N-acyltransferase (phosphatidylglycerol, periplasm) | Applipoprotein + Phosphatidylglycerol (dihexadecanoyl, n-C16:0) → 2-Acyl-sn-glycero-3-phosphoglycerol (n-C16:0) + Lipoprotein | periplasm | - | EEGBOGML_02347 and EEGBOGML_01436 | -
__Ecoli_panGEMs__PLIPA2G160pp: Phospholipase A2 (phosphatidylglycerol, n-C16:0) (periplasm) | H2O + Phosphatidylglycerol (dihexadecanoyl, n-C16:0) → 1-hexadecanoyl-sn-glycero-3-phospho-(1'-sn-glycerol)(1-) + hydron + hexadecanoate | periplasm | - | EEGBOGML_00097 | -
__Ecoli_panGEMs__PLIPA1G160pp: Phospholipase A1 (phosphatidylglycerol, n-C16:0) (periplasm) | H2O + Phosphatidylglycerol (dihexadecanoyl, n-C16:0) → 2-Acyl-sn-glycero-3-phosphoglycerol (n-C16:0) + hydron + hexadecanoate | periplasm | - | EEGBOGML_00097 | -
__Ecoli_panGEMs__PLIPA1A160pp: Phospholipase A1 (phosphatidate, n-C16:0) (periplasm) | H2O + 1,2-dihexadecanoyl-sn-glycerol-3-phosphate(2-) → 2-hexadecanoyl-sn-glycerol 3-phosphate + hexadecanoate | periplasm | - | EEGBOGML_00097 | -
__Ecoli_panGEMs__CLPNS161pp: Cardiolipin synthase (periplasmic, n-C16:1) | 2 Phosphatidylglycerol (dihexadec-9-enoyl, n-C16:1) ⇌ Cardiolipin (tetrahexadec-9-enoyl, n-C16:1) + glycerol | periplasm | - | EEGBOGML_02828 or EEGBOGML_01566 | -
__Ecoli_panGEMs__CLPNH161pp: Cardiolipin hydrolase (periplasm, n-C16:1) | Cardiolipin (tetrahexadec-9-enoyl, n-C16:1) + H2O → hydron + 1,2-dihexadec-9-enoyl-sn-glycerol 3-phosphate + Phosphatidylglycerol (dihexadec-9-enoyl, n-C16:1) | periplasm | - | - | -
__Ecoli_panGEMs__PAPA161pp: Phosphatidate phosphatase (periplasmic, n-C16:1) | H2O + 1,2-dihexadec-9-enoyl-sn-glycerol 3-phosphate → 1,2-di-palmitoleoyl-2-sn-glycerol + phosphate | periplasm | - | EEGBOGML_02759 | -
__Ecoli_panGEMs__PLIPA2A161pp: Phospholipase A2 (phosphatidate, n-C16:1) (periplasm) | H2O + 1,2-dihexadec-9-enoyl-sn-glycerol 3-phosphate → 1-hexadec-9-enoyl-sn-glycerol 3-phosphate + hydron + palmitoleate | periplasm | - | EEGBOGML_00097 | -
__Ecoli_panGEMs__LPLIPAL1A161pp: Lysophospholipase L1 (2-acylglycerophosphotidate, n-C16:1) (periplasm) | 1-hexadec-9-enoyl-sn-glycerol 3-phosphate + H2O → sn-glycerol 3-phosphate(2-) + hydron + palmitoleate | periplasm | - | EEGBOGML_01272 | -
__Ecoli_panGEMs__PLIPA1A161pp: Phospholipase A1 (phosphatidate, n-C16:1) (periplasm) | H2O + 1,2-dihexadec-9-enoyl-sn-glycerol 3-phosphate → 2-hexadec-9-enoyl-sn-glycerol 3-phosphate + palmitoleate | periplasm | - | EEGBOGML_00097 | -
__Ecoli_panGEMs__PLIPA1G161pp: Phospholipase A1 (phosphatidylglycerol, n-C16:1) (periplasm) | H2O + Phosphatidylglycerol (dihexadec-9-enoyl, n-C16:1) → 2-Acyl-sn-glycero-3-phosphoglycerol (n-C16:1) + hydron + palmitoleate | periplasm | - | EEGBOGML_00097 | -
__Ecoli_panGEMs__PLIPA2G161pp: Phospholipase A2 (phosphatidylglycerol, n-C16:1) (periplasm) | H2O + Phosphatidylglycerol (dihexadec-9-enoyl, n-C16:1) → 1-Acyl-sn-glycero-3-phosphoglycerol (n-C16:1) + hydron + palmitoleate | periplasm | - | EEGBOGML_00097 | -
__Ecoli_panGEMs__LPLIPAL1G161pp: Lysophospholipase L1 (2-acylglycerophosphoglycerol, n-C16:1) (periplasm) | 1-Acyl-sn-glycero-3-phosphoglycerol (n-C16:1) + H2O → sn-glycero-3-phosphoglycerol(1-) + hydron + palmitoleate | periplasm | - | EEGBOGML_01272 | -
__Ecoli_panGEMs__CLPNS141pp: Cardiolipin synthase (periplasmic, n-C14:1) | 2 Phosphatidylglycerol (ditetradec-7-enoyl, n-C14:1) ⇌ Cardiolipin (tetratetradec-7-enoyl, n-C14:1) + glycerol | periplasm | - | EEGBOGML_02828 or EEGBOGML_01566 | -
__Ecoli_panGEMs__CLPNH141pp: Cardiolipin hydrolase (periplasm, n-C14:1) | Cardiolipin (tetratetradec-7-enoyl, n-C14:1) + H2O → hydron + 1,2-ditetradec-7-enoyl-sn-glycerol 3-phosphate + Phosphatidylglycerol (ditetradec-7-enoyl, n-C14:1) | periplasm | - | - | -
__Ecoli_panGEMs__PAPA141pp: Phosphatidate phosphatase (periplasmic, n-C14:1) | H2O + 1,2-ditetradec-7-enoyl-sn-glycerol 3-phosphate → 1,2-di-(7Z-tetradecenoyl)-sn-glycerol + phosphate | periplasm | - | EEGBOGML_02759 | -
__Ecoli_panGEMs__PLIPA2A141pp: Phospholipase A2 (phosphatidate, n-C14:1) (periplasm) | H2O + 1,2-ditetradec-7-enoyl-sn-glycerol 3-phosphate → 1-tetradec-7-enoyl-sn-glycerol 3-phosphate + hydron + myristoleate | periplasm | - | EEGBOGML_00097 | -
__Ecoli_panGEMs__LPLIPAL1A141pp: Lysophospholipase L1 (2-acylglycerophosphotidate, n-C14:1) (periplasm) | 1-tetradec-7-enoyl-sn-glycerol 3-phosphate + H2O → sn-glycerol 3-phosphate(2-) + hydron + myristoleate | periplasm | - | EEGBOGML_01272 | -
__Ecoli_panGEMs__PLIPA1A141pp: Phospholipase A1 (phosphatidate, n-C14:1) (periplasm) | H2O + 1,2-ditetradec-7-enoyl-sn-glycerol 3-phosphate → 2-tetradec-7-enoyl-sn-glycerol 3-phosphate + myristoleate | periplasm | - | EEGBOGML_00097 | -
__Ecoli_panGEMs__PLIPA1G141pp: Phospholipase A1 (phosphatidylglycerol, n-C14:1) (periplasm) | H2O + Phosphatidylglycerol (ditetradec-7-enoyl, n-C14:1) → 2-Acyl-sn-glycero-3-phosphoglycerol (n-C14:1) + hydron + myristoleate | periplasm | - | EEGBOGML_00097 | -
__Ecoli_panGEMs__PLIPA2G141pp: Phospholipase A2 (phosphatidylglycerol, n-C14:1) (periplasm) | H2O + Phosphatidylglycerol (ditetradec-7-enoyl, n-C14:1) → 1-Acyl-sn-glycero-3-phosphoglycerol (n-C14:1) + hydron + myristoleate | periplasm | - | EEGBOGML_00097 | -
__Ecoli_panGEMs__LPLIPAL1G141pp: Lysophospholipase L1 (2-acylglycerophosphoglycerol, n-C14:1) (periplasm) | 1-Acyl-sn-glycero-3-phosphoglycerol (n-C14:1) + H2O → sn-glycero-3-phosphoglycerol(1-) + hydron + myristoleate | periplasm | - | EEGBOGML_01272 | -
__Ecoli_panGEMs__PGPP141pp: Phosphatidylglycerol phosphate phosphatase (periplasm, n-C14:1) | H2O + Phosphatidylglycerophosphate (ditetradec-7-enoyl, n-C14:1) → Phosphatidylglycerol (ditetradec-7-enoyl, n-C14:1) + phosphate | periplasm | - | EEGBOGML_01180 or EEGBOGML_02759 | -
__Ecoli_panGEMs__PGPP160pp: Phosphatidylglycerol phosphate phosphatase (periplasm, n-C16:0) | H2O + Phosphatidylglycerophosphate (dihexadecanoyl, n-C16:0) → Phosphatidylglycerol (dihexadecanoyl, n-C16:0) + phosphate | periplasm | - | EEGBOGML_01180 or EEGBOGML_02759 | -
__Ecoli_panGEMs__PGPP180pp: Phosphatidylglycerol phosphate phosphatase (periplasm, n-C18:0) | H2O + Phosphatidylglycerophosphate (dioctadecanoyl, n-C18:0) → Phosphatidylglycerol (dioctadecanoyl, n-C18:0) + phosphate | periplasm | - | EEGBOGML_01180 or EEGBOGML_02759 | -
__Ecoli_panGEMs__LPLIPAL2A141: Lysophospholipase L2 (2-acylglycerophosphotidate, n-C14:1) | 2-tetradec-7-enoyl-sn-glycerol 3-phosphate + H2O → sn-glycerol 3-phosphate(2-) + 2 hydron + myristoleate | cytosol | - | EEGBOGML_00101 | -
__Ecoli_panGEMs__PGSA160: Phosphatidylglycerol synthase (n-C16:0) | CDP-dipalmitoyl-sn-glycerol(2-) + sn-glycerol 3-phosphate(2-) → cytidine 5'-monophosphate(2-) + hydron + Phosphatidylglycerophosphate (dihexadecanoyl, n-C16:0) | cytosol | - | EEGBOGML_02062 | -
__Ecoli_panGEMs__PGPP160: Phosphatidylglycerol phosphate phosphatase (n-C16:0) | H2O + Phosphatidylglycerophosphate (dihexadecanoyl, n-C16:0) → Phosphatidylglycerol (dihexadecanoyl, n-C16:0) + phosphate | cytosol | - | EEGBOGML_01180 or EEGBOGML_02759 | -
__Ecoli_panGEMs__MCTP1App: Murein crosslinking transpeptidase 1A:(A2pm->D-ala) (periplasm) | Two linked disacharide pentapeptide murein units (uncrosslinked, middle of chain) → D-alanine + Two disacharide linked murein units, pentapeptide crosslinked tetrapeptide (A2pm->D-ala) (middle of chain) | periplasm | - | (EEGBOGML_01421 and EEGBOGML_00839 and EEGBOGML_04663) or (EEGBOGML_01421 and EEGBOGML_00839 and EEGBOGML_00912) | -
__Ecoli_panGEMs__MDDCP1pp: Murein D,D-carboxypeptidase (murein5px4p) (periplasm) | H2O + Two disacharide linked murein units, pentapeptide crosslinked tetrapeptide (A2pm->D-ala) (middle of chain) → D-alanine + Two disacharide linked murein units, tetrapeptide corsslinked tetrapeptide (A2pm->D-ala) (middle of chain) | periplasm | - | EEGBOGML_01418 or EEGBOGML_04461 or EEGBOGML_01620 or EEGBOGML_01851 or EEGBOGML_01131 or EEGBOGML_03542 | -
__Ecoli_panGEMs__MDDEP1pp: Murein D,D-endopeptidase (murein4px4p) (periplasm) | H2O + Two disacharide linked murein units, tetrapeptide corsslinked tetrapeptide (A2pm->D-ala) (middle of chain) → Two linked disacharide tetrapeptide murein units (uncrosslinked, middle of chain) | periplasm | - | EEGBOGML_04461 or EEGBOGML_03451 or EEGBOGML_01662 or EEGBOGML_02370 or EEGBOGML_02116 or EEGBOGML_03289 or EEGBOGML_01131 | -
__Ecoli_panGEMs__MLTGY1pp: Murein lytic transglycosylase (murein4p4p) (periplasm) | Two linked disacharide tetrapeptide murein units (uncrosslinked, middle of chain) → 2 N-Acetyl-D-glucosamine(anhydrous)N-Acetylmuramyl-tetrapeptide | periplasm | - | EEGBOGML_04128 or EEGBOGML_00743 or EEGBOGML_03965 or EEGBOGML_03799 or EEGBOGML_02891 or EEGBOGML_03674 or EEGBOGML_00977 or EEGBOGML_02970 | -
__Ecoli_panGEMs__AGM4PApp: N-Acetyl-D-glucosamine(anhydrous)N-Acetylmuramyl-tetrapeptide amidase (periplasm) | N-Acetyl-D-glucosamine(anhydrous)N-Acetylmuramyl-tetrapeptide + H2O → L-alanine-D-glutamate-meso-2,6-diaminoheptanedioate-D-alanine + N-Acetyl-D-glucosamine(anhydrous)N-Acetylmuramic acid | periplasm | - | EEGBOGML_03974 or EEGBOGML_00489 or EEGBOGML_03547 or EEGBOGML_01649 | -
__Ecoli_panGEMs__4PCPpp: Tetrapeptide L,D-carboxypeptidase (periplasm) | L-alanine-D-glutamate-meso-2,6-diaminoheptanedioate-D-alanine + H2O → L-alanine-D-glutamate-meso-2,6-diaminoheptanedioate + D-alanine | periplasm | - | EEGBOGML_03289 | -
__Ecoli_panGEMs__AGM4PCPpp: N-Acetyl-D-glucosamine(anhydrous)N-Acetylmuramyl-tetrapeptide L,D-carboxypeptidase (periplasmic) | N-Acetyl-D-glucosamine(anhydrous)N-Acetylmuramyl-tetrapeptide + H2O → D-alanine + N-Acetyl-D-glucosamine(anhydrous)N-Acetylmuramyl-tripeptide | periplasm | - | EEGBOGML_03289 | -
__Ecoli_panGEMs__AGM3PApp: N-Acetyl-D-glucosamine(anhydrous)N-Acetylmuramyl-tripeptide amidase (periplasm) | N-Acetyl-D-glucosamine(anhydrous)N-Acetylmuramyl-tripeptide + H2O → L-alanine-D-glutamate-meso-2,6-diaminoheptanedioate + N-Acetyl-D-glucosamine(anhydrous)N-Acetylmuramic acid | periplasm | - | EEGBOGML_00489 or EEGBOGML_03547 or EEGBOGML_03974 or EEGBOGML_01649 | -
__Ecoli_panGEMs__MLDCP1Bpp: Murein L,D-carboxypeptidase (murein4p4p) (periplasm) | H2O + Two linked disacharide tetrapeptide murein units (uncrosslinked, middle of chain) → D-alanine + Two linked disacharide tetrapeptide and tripeptide murein units (uncrosslinked, middle of chain) | periplasm | - | EEGBOGML_03125 or EEGBOGML_01868 or EEGBOGML_02954 or EEGBOGML_02346 or EEGBOGML_01595 | -
__Ecoli_panGEMs__MLDCP2Bpp: Murein L,D-carboxypeptidase (murein4p3p) (periplasm) | H2O + Two linked disacharide tetrapeptide and tripeptide murein units (uncrosslinked, middle of chain) → D-alanine + Two linked disacharide tripeptide murein units (uncrosslinked, middle of chain) | periplasm | - | EEGBOGML_02954 or EEGBOGML_01595 or EEGBOGML_01868 or EEGBOGML_02346 or EEGBOGML_03125 | -
__Ecoli_panGEMs__MLTGY3pp: Murein lytic transglycosylase (murein3p3p) (periplasm) | Two linked disacharide tripeptide murein units (uncrosslinked, middle of chain) → 2 N-Acetyl-D-glucosamine(anhydrous)N-Acetylmuramyl-tripeptide | periplasm | - | EEGBOGML_00743 or EEGBOGML_03965 or EEGBOGML_03799 or EEGBOGML_02891 or EEGBOGML_04128 or EEGBOGML_03674 or EEGBOGML_00977 or EEGBOGML_02970 | -
__Ecoli_panGEMs__MLTGY2pp: Murein lytic transglycosylase (murein4p3p) (periplasm) | Two linked disacharide tetrapeptide and tripeptide murein units (uncrosslinked, middle of chain) → N-Acetyl-D-glucosamine(anhydrous)N-Acetylmuramyl-tripeptide + N-Acetyl-D-glucosamine(anhydrous)N-Acetylmuramyl-tetrapeptide | periplasm | - | EEGBOGML_04128 or EEGBOGML_00743 or EEGBOGML_03965 or EEGBOGML_03799 or EEGBOGML_02891 or EEGBOGML_03674 or EEGBOGML_00977 or EEGBOGML_02970 | -
__Ecoli_panGEMs__MLDCP1App: Murein L,D-carboxypeptidase (murein5px4p) (periplasm) | H2O + Two disacharide linked murein units, pentapeptide crosslinked tetrapeptide (A2pm->D-ala) (middle of chain) → D-alanyl-D-alanine zwitterion + Two disacharide linked murein units, tripeptide crosslinked tetrapeptide (A2pm->D-ala) (middle of chain) | periplasm | - | EEGBOGML_03125 or EEGBOGML_01868 or EEGBOGML_02954 or EEGBOGML_02346 or EEGBOGML_01595 | -
__Ecoli_panGEMs__MDDEP2pp: Murein D,D-endopeptidase (murein3px4p) (periplasm) | H2O + Two disacharide linked murein units, tripeptide crosslinked tetrapeptide (A2pm->D-ala) (middle of chain) → Two linked disacharide tetrapeptide and tripeptide murein units (uncrosslinked, middle of chain) | periplasm | - | EEGBOGML_04461 or EEGBOGML_03451 or EEGBOGML_01662 or EEGBOGML_02370 or EEGBOGML_02116 or EEGBOGML_03289 or EEGBOGML_01131 | -
__Ecoli_panGEMs__MDDEP3pp: Murein D,D-endopeptidase (murein5px4p) (periplasm) | H2O + Two disacharide linked murein units, pentapeptide crosslinked tetrapeptide (A2pm->D-ala) (middle of chain) → Two linked disacharide pentapeptide and tetrapeptide murein units (uncrosslinked, middle of chain) | periplasm | - | EEGBOGML_04461 or EEGBOGML_03451 or EEGBOGML_01662 or EEGBOGML_03289 or EEGBOGML_01131 or EEGBOGML_02370 or EEGBOGML_02116 | -
__Ecoli_panGEMs__MDDCP4pp: Murein D,D-carboxypeptidase (murein5p4p) (periplasm) | H2O + Two linked disacharide pentapeptide and tetrapeptide murein units (uncrosslinked, middle of chain) → D-alanine + Two linked disacharide tetrapeptide murein units (uncrosslinked, middle of chain) | periplasm | - | EEGBOGML_01418 or EEGBOGML_04461 or EEGBOGML_01620 or EEGBOGML_01851 or EEGBOGML_03542 or EEGBOGML_01131 | -
__Ecoli_panGEMs__MCTP2App: Murein crosslinking transpeptidase 1A:(A2pm->D-ala) (periplasm) | Three linked disacharide pentapeptide murein units (uncrosslinked, middle of chain) → 2 D-alanine + Three disacharide linked murein units (pentapeptide crosslinked tetrapeptide (A2pm->D-ala) tetrapeptide corsslinked tetrapeptide (A2pm->D-ala)) (middle of chain) | periplasm | - | (EEGBOGML_01421 and EEGBOGML_00839 and EEGBOGML_04663) or (EEGBOGML_01421 and EEGBOGML_00839 and EEGBOGML_00912) | -
__Ecoli_panGEMs__MDDCP2pp: Murein D,D-carboxypeptidase (murein5px4px4p) (periplasm) | H2O + Three disacharide linked murein units (pentapeptide crosslinked tetrapeptide (A2pm->D-ala) tetrapeptide corsslinked tetrapeptide (A2pm->D-ala)) (middle of chain) → D-alanine + Three disacharide linked murein units (tetrapeptide crosslinked tetrapeptide (A2pm->D-ala) & tetrapeptide corsslinked tetrapeptide (A2pm->D-ala)) (middle of chain) | periplasm | - | EEGBOGML_01418 or EEGBOGML_04461 or EEGBOGML_01620 or EEGBOGML_01851 or EEGBOGML_03542 or EEGBOGML_01131 | -
__Ecoli_panGEMs__MDDEP4pp: Murein D,D-endopeptidase (murein4px4px4p) (periplasm) | H2O + Three disacharide linked murein units (tetrapeptide crosslinked tetrapeptide (A2pm->D-ala) & tetrapeptide corsslinked tetrapeptide (A2pm->D-ala)) (middle of chain) → Three disacharide linked murein units (tetrapeptide crosslinked tetrapeptide (A2pm->D-ala), one uncrosslinked tetrapaptide) (middle of chain) | periplasm | - | EEGBOGML_04461 or EEGBOGML_03451 or EEGBOGML_01662 or EEGBOGML_01131 or EEGBOGML_03289 or EEGBOGML_02370 or EEGBOGML_02116 | -
__Ecoli_panGEMs__MLTGY4pp: Murein lytic transglycosylase (murein4px4p4p) (periplasm) | Three disacharide linked murein units (tetrapeptide crosslinked tetrapeptide (A2pm->D-ala), one uncrosslinked tetrapaptide) (middle of chain) → N-Acetyl-D-glucosamine(anhydrous)N-Acetylmuramyl-tetrapeptide + Two disacharide linked murein units, tetrapeptide corsslinked tetrapeptide (A2pm->D-ala) (middle of chain) | periplasm | - | EEGBOGML_00743 or EEGBOGML_03965 or EEGBOGML_03799 or EEGBOGML_02891 or EEGBOGML_04128 or EEGBOGML_03674 or EEGBOGML_00977 or EEGBOGML_02970 | -
__Ecoli_panGEMs__MCTP1Bpp: Murein crosslinking transpeptidase 1B:(A2pm->A2pm) (periplasm) | Two linked disacharide pentapeptide murein units (uncrosslinked, middle of chain) → D-alanyl-D-alanine zwitterion + Two disacharide linked murein units, pentapeptide corsslinked tripeptide (A2pm->A2pm) (middle of chain) | periplasm | - | EEGBOGML_02346 or EEGBOGML_03125 | -
__Ecoli_panGEMs__MLDCP3App: Murein L,D-carboxypeptidase (murein5px3p) (periplasm) | H2O + Two disacharide linked murein units, pentapeptide corsslinked tripeptide (A2pm->A2pm) (middle of chain) → D-alanyl-D-alanine zwitterion + Two disacharide linked murein units, tripeptide crosslinked tripeptide (A2pm->A2pm) (middle of chain) | periplasm | - | EEGBOGML_03125 or EEGBOGML_01868 or EEGBOGML_02954 or EEGBOGML_02346 or EEGBOGML_01595 | -
__Ecoli_panGEMs__MLDEP1pp: Murein L,D-endopeptidase (murein3px3p) (periplasm) | H2O + Two disacharide linked murein units, tripeptide crosslinked tripeptide (A2pm->A2pm) (middle of chain) → Two linked disacharide tripeptide murein units (uncrosslinked, middle of chain) | periplasm | - | EEGBOGML_03451 | -
__Ecoli_panGEMs__MLDEP2pp: Murein L,D-endopeptidase (murein5px3p) (periplasm) | H2O + Two disacharide linked murein units, pentapeptide corsslinked tripeptide (A2pm->A2pm) (middle of chain) → Two linked disacharide pentapeptide and tripeptide murein units (uncrosslinked, middle of chain) | periplasm | - | EEGBOGML_03451 | -
__Ecoli_panGEMs__MDDCP5pp: Murein D,D-carboxypeptidase (murein5p3p) (periplasm) | H2O + Two linked disacharide pentapeptide and tripeptide murein units (uncrosslinked, middle of chain) → D-alanine + Two linked disacharide tetrapeptide and tripeptide murein units (uncrosslinked, middle of chain) | periplasm | - | EEGBOGML_01418 or EEGBOGML_04461 or EEGBOGML_01620 or EEGBOGML_01851 or EEGBOGML_03542 or EEGBOGML_01131 | -
__Ecoli_panGEMs__DSBCGT: DsbC:glutathione thiotransferase | Protein disulfide isomerase II (oxidized) + 2 glutathionate(1-) → Protein disulfide isomerase II (reduced) + glutathione disulfide(2-) | periplasm | - | EEGBOGML_04039 | -
__Ecoli_panGEMs__DSBGGT: DsbG:glutathione thiotransferase | Periplasmic disulfide isomerase/thiol-disulphide oxidase (oxidized) + 2 glutathionate(1-) → Periplasmic disulfide isomerase/thiol-disulphide oxidase (reduced) + glutathione disulfide(2-) | periplasm | - | EEGBOGML_01391 | -
__Ecoli_panGEMs__PLIPA2E141pp: Phospholipase A2 (phosphatidylethanolamine, n-C14:1) (periplasm) | H2O + Phosphatidylethanolamine (ditetradec-7-enoyl, n-C14:1) → 1-Acyl-sn-glycero-3-phosphoethanolamine (n-C14:1) + hydron + myristoleate | periplasm | - | EEGBOGML_00097 | -
__Ecoli_panGEMs__LPLIPAL1E141pp: Lysophospholipase L1 (2-acylglycerophosphoethanolamine, n-C14:1) (periplasm) | 1-Acyl-sn-glycero-3-phosphoethanolamine (n-C14:1) + H2O → glycerophosphatidylethanolamine + hydron + myristoleate | periplasm | - | EEGBOGML_01272 | -
__Ecoli_panGEMs__PLIPA2E181pp: Phospholipase A2 (phosphatidylethanolamine, n-C18:1) (periplasm) | H2O + Phosphatidylethanolamine (dioctadec-11-enoyl, n-C18:1) → 1-Acyl-sn-glycero-3-phosphoethanolamine (n-C18:1) + hydron + oleate | periplasm | - | EEGBOGML_00097 | -
__Ecoli_panGEMs__LPLIPAL1E181pp: Lysophospholipase L1 (2-acylglycerophosphoethanolamine, n-C18:1) (periplasm) | 1-Acyl-sn-glycero-3-phosphoethanolamine (n-C18:1) + H2O → glycerophosphatidylethanolamine + hydron + oleate | periplasm | - | EEGBOGML_01272 | -
__Ecoli_panGEMs__PLIPA2E140pp: Phospholipase A2 (phosphatidylethanolamine, n-C14:0) (periplasm) | H2O + Phosphatidylethanolamine (ditetradecanoyl, n-C14:0) → 1-myristoyl-sn-glycero-3-phosphoethanolamine zwitterion + hydron + tetradecanoate | periplasm | - | EEGBOGML_00097 | -
__Ecoli_panGEMs__MDDCP3pp: Murein D,D-carboxypeptidase (murein5p5p) (periplasm) | H2O + Two linked disacharide pentapeptide murein units (uncrosslinked, middle of chain) → D-alanine + Two linked disacharide pentapeptide and tetrapeptide murein units (uncrosslinked, middle of chain) | periplasm | - | EEGBOGML_01418 or EEGBOGML_04461 or EEGBOGML_01620 or EEGBOGML_01851 or EEGBOGML_03542 or EEGBOGML_01131 | -
__Ecoli_panGEMs__AGM4PH: N-Acetyl-D-glucosamine(anhydrous)N-Acetylmuramyl-tetrapeptide beta -1,4-N-acetylglucosaminidase | N-Acetyl-D-glucosamine(anhydrous)N-Acetylmuramyl-tetrapeptide + H2O → N-acetyl-D-glucosamine + 1,6-anhydrous-N-Acetylmuramyl-tetrapeptide | cytosol | - | EEGBOGML_02960 | -
__Ecoli_panGEMs__AM4PCP: Anhydrous-N-Acetylmuramyl-tetrapeptide L,D-carboxypeptidase | 1,6-anhydrous-N-Acetylmuramyl-tetrapeptide + H2O → D-alanine + 1,6-anhydrous-N-Acetylmuramyl-tripeptide | cytosol | - | EEGBOGML_02892 | -
__Ecoli_panGEMs__AM4PA: Anhydrous-N-Acetylmuramyl-tetrapeptide amidase | 1,6-anhydrous-N-Acetylmuramyl-tetrapeptide + H2O → L-alanine-D-glutamate-meso-2,6-diaminoheptanedioate-D-alanine + 1,6-anhydro-N-acetyl-beta-muramate | cytosol | - | EEGBOGML_00863 | -
__Ecoli_panGEMs__MLDCP2App: Murein L,D-carboxypeptidase (murein5p5p) (periplasm) | H2O + Two linked disacharide pentapeptide murein units (uncrosslinked, middle of chain) → D-alanyl-D-alanine zwitterion + Two linked disacharide pentapeptide and tripeptide murein units (uncrosslinked, middle of chain) | periplasm | - | EEGBOGML_02954 or EEGBOGML_02346 or EEGBOGML_01595 or EEGBOGML_03125 or EEGBOGML_01868 | -
__Ecoli_panGEMs__PGPP120pp: Phosphatidylglycerol phosphate phosphatase (periplasm, n-C14:0) | H2O + Phosphatidylglycerophosphate (didodecanoyl, n-C12:0) → Phosphatidylglycerol (didodecanoyl, n-C12:0) + phosphate | periplasm | - | EEGBOGML_01180 or EEGBOGML_02759 | -
__Ecoli_panGEMs__PGPP181pp: Phosphatidylglycerol phosphate phosphatase (periplasm, n-C18:1) | H2O + Phosphatidylglycerophosphate (dioctadec-11-enoyl, n-C18:1) → Phosphatidylglycerol (dioctadec-11-enoyl, n-C18:1) + phosphate | periplasm | - | EEGBOGML_01180 or EEGBOGML_02759 | -
__Ecoli_panGEMs__LPLIPAL2G140: Lysophospholipase L2 (2-acylglycerophosphoglycerol, n-C14:0) | 2-Acyl-sn-glycero-3-phosphoglycerol (n-C14:0) + H2O → sn-glycero-3-phosphoglycerol(1-) + hydron + tetradecanoate | cytosol | - | EEGBOGML_00101 | -
__Ecoli_panGEMs__LPLIPAL2G160: Lysophospholipase L2 (2-acylglycerophosphoglycerol, n-C16:0) | 2-Acyl-sn-glycero-3-phosphoglycerol (n-C16:0) + H2O → sn-glycero-3-phosphoglycerol(1-) + hydron + hexadecanoate | cytosol | - | EEGBOGML_00101 | -
__Ecoli_panGEMs__LPLIPAL2G120: Lysophospholipase L2 (2-acylglycerophosphoglycerol, n-C12:0) | 2-Acyl-sn-glycero-3-phosphoglycerol (n-C12:0) + H2O → dodecanoate + sn-glycero-3-phosphoglycerol(1-) + hydron | cytosol | - | EEGBOGML_00101 | -
__Ecoli_panGEMs__PETNT161pp: Phosphoethanolamine transferase (c-C16:1) | (Kdo)2-lipid A(6-) (E. coli) + Phosphatidylethanolamine (dihexadec-9enoyl, n-C16:1) → 1,2-di-palmitoleoyl-2-sn-glycerol + Phosphoethanolamine KDO(2)-lipid (A) | periplasm | - | EEGBOGML_04852 | -
__Ecoli_panGEMs__PSSA160: Phosphatidylserine syntase (n-C16:0) | CDP-dipalmitoyl-sn-glycerol(2-) + L-serine → cytidine 5'-monophosphate(2-) + hydron + Phosphatidylserine (dihexadecanoyl, n-C16:0) | cytosol | - | EEGBOGML_03701 | -
__Ecoli_panGEMs__PGPP161pp: Phosphatidylglycerol phosphate phosphatase (periplasm, n-C16:1) | H2O + Phosphatidylglycerophosphate (dihexadec-9-enoyl, n-C16:1) → Phosphatidylglycerol (dihexadec-9-enoyl, n-C16:1) + phosphate | periplasm | - | EEGBOGML_01180 or EEGBOGML_02759 | -
__Ecoli_panGEMs__PLIPA1E141pp: Phospholipase A1 (phosphatidylethanolamine, n-C14:1) (periplasm) | H2O + Phosphatidylethanolamine (ditetradec-7-enoyl, n-C14:1) → 2-Acyl-sn-glycero-3-phosphoethanolamine (n-C14:1) + hydron + myristoleate | periplasm | - | EEGBOGML_00097 | -
__Ecoli_panGEMs__LPLIPAL2E120: Lysophospholipase L2 (2-acylglycerophosphoethanolamine, n-C12:0) | 2-Acyl-sn-glycero-3-phosphoethanolamine (n-C12:0) + H2O → dodecanoate + glycerophosphatidylethanolamine + hydron | cytosol | - | EEGBOGML_00101 | -
__Ecoli_panGEMs__PLIPA2E120pp: Phospholipase A2 (phosphatidylethanolamine, n-C12:0) (periplasm) | H2O + Phosphatidylethanolamine (didodecanoyl, n-C12:0) → PE(12:0/0:0) + dodecanoate + hydron | periplasm | - | EEGBOGML_00097 | -
__Ecoli_panGEMs__LPLIPAL2A120: Lysophospholipase L2 (2-acylglycerophosphotidate, n-C12:0) | 2-dodecanoyl-sn-glycerol 3-phosphate + H2O → dodecanoate + sn-glycerol 3-phosphate(2-) + 2 hydron | cytosol | - | EEGBOGML_00101 | -
__Ecoli_panGEMs__PLIPA2E161pp: Phospholipase A2 (phosphatidylethanolamine, n-C16:1) (periplasm) | H2O + Phosphatidylethanolamine (dihexadec-9enoyl, n-C16:1) → 1-Acyl-sn-glycero-3-phosphoethanolamine (n-C16:1) + hydron + palmitoleate | periplasm | - | EEGBOGML_00097 | -
__Ecoli_panGEMs__LPLIPAL1E161pp: Lysophospholipase L1 (2-acylglycerophosphoethanolamine, n-C16:1) (periplasm) | 1-Acyl-sn-glycero-3-phosphoethanolamine (n-C16:1) + H2O → glycerophosphatidylethanolamine + hydron + palmitoleate | periplasm | - | EEGBOGML_01272 | -
__Ecoli_panGEMs__LPLIPAL2A140: Lysophospholipase L2 (2-acylglycerophosphotidate, n-C14:0) | 2-tetradecanoyl-sn-glycerol 3-phosphate + H2O → sn-glycerol 3-phosphate(2-) + 2 hydron + tetradecanoate | cytosol | - | EEGBOGML_00101 | -
__Ecoli_panGEMs__LPLIPAL2A160: Lysophospholipase L2 (2-acylglycerophosphotidate, n-C16:0) | 2-hexadecanoyl-sn-glycerol 3-phosphate + H2O → sn-glycerol 3-phosphate(2-) + 2 hydron + hexadecanoate | cytosol | - | EEGBOGML_00101 | -
__Ecoli_panGEMs__LPLIPAL2A161: Lysophospholipase L2 (2-acylglycerophosphotidate, n-C16:1) | 2-hexadec-9-enoyl-sn-glycerol 3-phosphate + H2O → sn-glycerol 3-phosphate(2-) + 2 hydron + palmitoleate | cytosol | - | EEGBOGML_00101 | -
__Ecoli_panGEMs__LPLIPAL2A180: Lysophospholipase L2 (2-acylglycerophosphotidate, n-C18:0) | 2-octadecanoyl-sn-glycerol 3-phosphate + H2O → sn-glycerol 3-phosphate(2-) + 2 hydron + octadecanoate | cytosol | - | EEGBOGML_00101 | -
__Ecoli_panGEMs__LPLIPAL2A181: Lysophospholipase L2 (2-acylglycerophosphotidate, n-C18:1) | 2-octadec-11-enoyl-sn-glycerol 3-phosphate + H2O → sn-glycerol 3-phosphate(2-) + 2 hydron + oleate | cytosol | - | EEGBOGML_00101 | -
__Ecoli_panGEMs__CPMPS: Cyclic pyranopterin monophosphate synthase | GTP(4-) + H2O → Cyclic pyranopterin monophosphate + diphosphate(3-) | cytosol | - | EEGBOGML_01560 and EEGBOGML_01558 | -
__Ecoli_panGEMs__LIPATPT: Lipoate-ATP adenylate transferase | ATP(4-) + (R)-lipoic acid → Lipoyl-AMP + diphosphate(3-) | cytosol | - | EEGBOGML_00736 | -
__Ecoli_panGEMs__LIPAMPL: Lipoyl-adenylate protein ligase | Lipoyl-AMP → adenosine 5'-monophosphate(2-) + Lipoate (protein bound) | cytosol | - | EEGBOGML_00736 | -
__Ecoli_panGEMs__METGLCUR: 1-O-Methyl-Beta-D-glucuronidase | H2O + 1-O-methyl-Beta-D-glucuronate → D-glucopyranuronate + methanol | cytosol | - | EEGBOGML_02410 | -
__Ecoli_panGEMs__FEENTERES: Enterochelin Esterase (Fe containing) | Fe-enterobactin + H2O → 2-3-dihydroxybenzoylserine trimer-Fe-III | cytosol | - | EEGBOGML_01370 | -
__Ecoli_panGEMs__FE3DHBZS3R: Fe(III)-(2,3-dihydroxybenzoylserine)3 reductase via NADPH | 2 2-3-dihydroxybenzoylserine trimer-Fe-III + NADPH(4-) → 2 2-3-dihydroxybenzoylserine trimer + 2 iron(2+) + 3 hydron + NADP(3-) | cytosol | - | EEGBOGML_04347 | -
TEO2M: tellurite methyltransferase | (S)-S-adenosyl-L-methionine + tellurite → S-adenosyl-L-homocysteine zwitterion + methanetelluronate(1-) | cytosol | - | EEGBOGML_02642 | -
__Ecoli_panGEMs__PAI2I: Phospho-AI-2 isomerase | (2S)-2-hydroxy-3,4-diketopentyl phosphate(2-) → 3-hydroxy-5-phosphonooxypentane-2,4-dione | cytosol | - | EEGBOGML_02438 | -
__Ecoli_panGEMs__XYHDL: ?-D-xyloside xylohydrolase | H2O + Isoprimeverose → D-glucopyranose + D-xylopyranose | cytosol | - | EEGBOGML_04976 | -
__Ecoli_panGEMs__PETNT181pp: Phosphoethanolamine transferase (c-C16:1) | (Kdo)2-lipid A(6-) (E. coli) + Phosphatidylethanolamine (dioctadec-11-enoyl, n-C18:1) → 1,2-di-[(11Z)-octadecenoyl]glycerol + Phosphoethanolamine KDO(2)-lipid (A) | periplasm | - | EEGBOGML_04852 | -
__Ecoli_panGEMs__ACP1p: Acid phosphatase (FMN) | FMN + H2O → phosphate + riboflavin | periplasm | - | EEGBOGML_01139 | -
__Ecoli_panGEMs__R08991: cyclic bis(3'->5')diguanylate 3'-guanylylhydrolase | Ecoli_panGEMs__C16463 + H2O → pGpG(3-) | cytosol | - | EEGBOGML_02158 and EEGBOGML_01612 and EEGBOGML_03156 and EEGBOGML_03290 and EEGBOGML_03507 and EEGBOGML_04829 and EEGBOGML_00375 and EEGBOGML_01223 and EEGBOGML_02920 | -
__Ecoli_panGEMs__R00601: S-adenosyl-L-methionine:tRNA 5-(aminomethyl)-2-thiouridylate N-methyltransferase | Ecoli_panGEMs__C11478 + (S)-S-adenosyl-L-methionine → Ecoli_panGEMs__C04728 + S-adenosyl-L-homocysteine zwitterion | cytosol | - | EEGBOGML_03447 | -
__Ecoli_panGEMs__R10002: 6-carboxy-5,6,7,8-tetrahydropterin ammonia-lyase | Ecoli_panGEMs__cph4 → 7-carboxylato-7-deazaguanine + Ecoli_panGEMs__nh4 | cytosol | - | EEGBOGML_03715 | -
__Ecoli_panGEMs__R00577: acyl-CoA:L-glutamine N-acyltransferase | Ecoli_panGEMs__acoa + L-glutamine → Ecoli_panGEMs__C02716 + coenzyme A(4-) | cytosol | - | EEGBOGML_04003 | -
__Ecoli_panGEMs__R12635: N4-acetylcytidine amidohydrolase | Ecoli_panGEMs__C22293 + H2O → acetate + cytidine | cytosol | - | EEGBOGML_04046 | -
__Ecoli_panGEMs__R04273: peptidylproline cis-trans-isomerase | Ecoli_panGEMs__C03798 → Ecoli_panGEMs__C03633 | cytosol | - | EEGBOGML_04619 and EEGBOGML_04636 and EEGBOGML_00049 and EEGBOGML_00534 and EEGBOGML_00784 and EEGBOGML_01295 | -
__Ecoli_panGEMs__CCP: ferrocytochrome-c:hydrogen-peroxide oxidoreductase | 2 Ecoli_panGEMs__focytcc553 + Ecoli_panGEMs__h2o2 → 2 Ecoli_panGEMs__ficytc + 2 H2O | cytosol | - | EEGBOGML_04817 | -
__Ecoli_panGEMs__R11202: [Wnt]-O-(9Z)-hexadec-9-enoyl-L-serine acylhydrolase | Ecoli_panGEMs__C21171 + H2O → Ecoli_panGEMs__C08362 + Ecoli_panGEMs__C21172 | cytosol | - | EEGBOGML_00515 and EEGBOGML_01462 | -
__Ecoli_panGEMs__R06264: dolichyl beta-D-glucosyl-phosphate:alpha-D-Glc-(1->3)-alpha-D-Glc-(1->3)-alpha-D-Man-(1->2)-alpha-D-Man-(1->2)-alpha-D-Man-(1->3)-[alpha-D-Man-(1->2)-alpha-D-Man-(1->3)-[alpha-D-Man-(1->2)-alpha-D-Man-(1->6)]-alpha-D-Man-(1->6)]-beta-D-Man-(1->4)-beta-D-GlcNAc-(1->4)-alpha-D-GlcNAc-diphosphodolichol alpha-1,2-glucosyltransferase (configuration-retaining) | Ecoli_panGEMs__G10599 + Ecoli_panGEMs__G10618 → Ecoli_panGEMs__G00008 + Ecoli_panGEMs__G10622 | cytosol | - | EEGBOGML_01122 | -
__Ecoli_panGEMs__R02030: CDP-diacylglycerol:phosphatidylglycerol diacylglycerolphosphotransferase (CMP-forming) | Ecoli_panGEMs__cdpdag_cho + Ecoli_panGEMs__pglyc_cho → Ecoli_panGEMs__clpn_cho + cytidine 5'-monophosphate(2-) | cytosol | - | EEGBOGML_03021 | -
__Ecoli_panGEMs__GGCLUT2: glutathione gamma-glutamyl cyclotransferase (5-oxo-L-proline producing) | glutathionate(1-) → Ecoli_panGEMs__5oxpro + L-cysteinylglycine zwitterion | cytosol | - | EEGBOGML_02859 | -
__Ecoli_panGEMs__R05790: 2-O-(alpha-D-mannosyl)-3-phosphoglycerate phosphohydrolase | Ecoli_panGEMs__C11516 + H2O → Ecoli_panGEMs__manglyc + phosphate | cytosol | - | EEGBOGML_02038 | -
__Ecoli_panGEMs__FECRMexs: Ferrichrome Fe(III)-loading reaction (spontaneous) | iron(3+) + Ferrichrome minus Fe(III) → Ferrichrome | extracellular space | - | none (spontaneous) | -
__Ecoli_panGEMs__ARBTNexs: Aerobactin Fe-loading reaction (spontaneous) | aerobactinate(3-) + iron(3+) → Aerobactin | extracellular space | - | none (spontaneous) | -
__Ecoli_panGEMs__FEOXAMexs: Ferroxamine Fe3-loading reaction (spontaneous) | iron(3+) + Ferroxamine minus Fe(3) → Generic ferrioxamine-Fe-III | extracellular space | - | none (spontaneous) | -
__Ecoli_panGEMs__FEENTERexs: Enterobactin Fe(III) binding (spontaneous) | enterobactin + iron(3+) → Fe-enterobactin | extracellular space | - | none (spontaneous) | -
__Ecoli_panGEMs__FE3HOXexs: Fe(III) hydroxamate Fe-loading reaction (spontaneaous) | iron(3+) + Fe(III)hydoxamate, unloaded → Fe(III)hydroxamate | extracellular space | - | none (spontaneous) | -
__Ecoli_panGEMs__CPGNexs: Coprogen Fe-loading reaction (spontaneaous) | Coprogen unloaded (no Fe(III)) + iron(3+) → Coprogen | extracellular space | - | none (spontaneous) | -
__Ecoli_panGEMs__FE3DCITexs: Dicitrate Fe(III) binding (spontaneous) | 2 citrate(3-) + iron(3+) → Fe(III)dicitrate | extracellular space | - | none (spontaneous) | -
__Ecoli_panGEMs__DAPAL: 2,3-diaminopropionate amonnia lyase | 2,3-diaminopropionate + H2O → 2 ammonium + pyruvate | cytosol | - | GAP | -
__Ecoli_panGEMs__O16AP1pp: O16 antigen polymerase (periplasm) | 2 O16 antigen undecaprenyl diphosphate → hydron + (O16 antigen)x2 undecaprenyl diphosphate + ditrans,polycis-undecaprenyl diphosphate(3-) | periplasm | - | GAP | -
__Ecoli_panGEMs__O16AP2pp: O16 antigen polymerase (periplasm) | (O16 antigen)x2 undecaprenyl diphosphate + O16 antigen undecaprenyl diphosphate → hydron + (O16 antigen)x3 undecaprenyl diphosphate + ditrans,polycis-undecaprenyl diphosphate(3-) | periplasm | - | GAP | -
__Ecoli_panGEMs__O16AP3pp: O16 antigen polymerase (periplasm) | (O16 antigen)x3 undecaprenyl diphosphate + O16 antigen undecaprenyl diphosphate → hydron + (O16 antigen)x4 undecaprenyl diphosphate + ditrans,polycis-undecaprenyl diphosphate(3-) | periplasm | - | GAP | -
__Ecoli_panGEMs__O16A4Lpp: O16 anitgen (x4) ligase (periplasm) | Core oligosaccharide lipid A + (O16 antigen)x4 undecaprenyl diphosphate → hydron + (O16 antigen)x4 core oligosaccharide lipid A + ditrans,polycis-undecaprenyl diphosphate(3-) | periplasm | - | GAP | -
__Ecoli_panGEMs__2HPTCOAT: 2-hydroxycyclohepta-1,4,6-triene-1-carboxyl-CoA thioesterase | 2-hydroxycyclohepta-1,4,6-triene-1-carboxyl-CoA + H2O → 2-hydroxycyclohepta-1,4,6-triene-1-carboxylate + coenzyme A(4-) | cytosol | - | GAP | -
ACONTa_1: aconitase (half-reaction A, Citrate hydro-lyase) | citrate(3-) ⇌ cis-aconitate(3-) + H2O | cytosol | - | EEGBOGML_00876 or EEGBOGML_02761 | -
__Ecoli_panGEMs__FEENTERR4: Fe-enterobactin reduction via nadph | 2 Fe-enterobactin + NADPH(4-) → 2 enterobactin + 2 iron(2+) + hydron + NADP(3-) | cytosol | - | EEGBOGML_04347 | -
__Ecoli_panGEMs__FE3DCITR5: Ferric-dicitrate reductase via nadph | 2 Fe(III)dicitrate + NADPH(4-) → 4 citrate(3-) + 2 iron(2+) + hydron + NADP(3-) | cytosol | - | EEGBOGML_04347 | -